One subsystem of AGORA2 Streptococcus pneumoniae 4027 06, a genome-scale metabolic model of Streptococcus pneumoniae 4027 06, version 2.01: 9 reactions and 8 genes.

1. acyl-carrier protein synthase, EC 2.7.8.7
   apoprotein + CoA => acyl carrier protein + H+ + adenosine 3,5-bismonophosphate(4-)  (cytosol)
   Genes: SPAR123_RS10925

2. 2 dehydropantoate 2 reductase, EC 1.1.1.169
   2-Dehydropantoate + H+ + NADPH <=> NADP+ + (R)-Pantoate  (cytosol)
   Genes: SPAR123_RS05450

3. Pantothenate Kinase, EC 2.7.1.33
   ATP + (R)-Pantothenate => D-4-Phosphopantothenate + ADP + H+  (cytosol)
   Genes: 760864.3.788_7.peg

4. Phosphopantothenate-Cysteine Ligase, EC 6.3.2.-, 6.3.2.5
   D-4-Phosphopantothenate + ATP + L-cysteine => N-((R)-4-Phosphopantothenoyl)-L-cysteine + AMP + H+ + Diphosphate  (cytosol)
   Genes: SPAR123_RS08900

5. Phosphopantothenoylcysteine Decarboxylase, EC 4.1.1.36
   N-((R)-4-Phosphopantothenoyl)-L-cysteine + H+ => CO2 + Pantetheine 4-phosphate  (cytosol)
   Genes: 760864.3.1168.peg

6. Phosphopantetheine Adenylyltransferase (Ec 2.7.7.3)
   ATP + H+ + Pantetheine 4-phosphate => Dephospho-CoA + Diphosphate  (cytosol)
   Genes: 760864.3.1893_15.peg

7. Dephospho Coenzyme A Kinase, EC 2.7.1.24
   ATP + Dephospho-CoA => ADP + CoA + H+  (cytosol)
   Genes: 760864.3.927_12.peg

8. ATP:Pantothenate 4-Phosphotransferase, EC 2.7.1.33
   ATP + pantetheine <=> ADP + H+ + Pantetheine 4-phosphate  (cytosol)
   Genes: 760864.3.788_7.peg

9. (R)-4-Phosphopantothenate:L-Cysteine Ligase Ec:6.3.2.5
   D-4-Phosphopantothenate + CTP + L-cysteine => N-((R)-4-Phosphopantothenoyl)-L-cysteine + CMP + H+ + Diphosphate  (cytosol)
   Genes: 760864.3.1167.peg

Genes: SPAR123_RS10925, 760864.3.927_12.peg, SPAR123_RS05450, 760864.3.788_7.peg, 760864.3.1168.peg, SPAR123_RS08900, 760864.3.1893_15.peg, 760864.3.1167.peg

Subsystem: CoA synthesis